Exchange and demand reactions in Coprococcus eutactus
Subsystem of 33043.0 (lanl/friendlyNets), a genome-scale metabolic model of Coprococcus eutactus. It holds 102 reactions.

Boundary reactions, extracellular space, both ways: Galactose; Pb; L-alanylglycine; ala-L-Thr-L; ala-L-glu-L; Salicin; L-Proline; Na+; Cd2+; Cbl; GLUM; D-Fructose; Glycerol-3-phosphate; L-Glutamate; H+; Ca2+; Cu2+; D-Mannitol; L-Leucine; chromate; Cys-Gly; NH3; hexanesulfonate; Maltose; K+; Nicotinamide ribonucleotide; Gly-Met; Phosphate; Zn2+; ala-L-asp-L; Sucrose; L-Isoleucine; Melibiose; ethanesulfonate; Dulcose; Taurine; Gly-Phe; Spermidine; PAN; Xylose; N-Acetyl-D-glucosamine; Gly-Cys; Ursin; Putrescine; XAN; Gly-Gln; Amylotriose; Sorbitol; Vitamin B12r; D-Mannose; Fe2+; Isethionate; butanesulfonate; Formate; Gly-Tyr; Sulfate; fe3; Co2+; Hg2+; Ala-Leu; L-Cysteate; gly-asp-L; D-Glucose; MOPS; TRHL; Sulfoacetate; gly-pro-L; Mg; H2S2O3; Maltohexaose; Gly-Leu; BIOT; Vitamin B12; gly-glu-L; L-Valine; methanesulfonate; Ala-Gln; Uracil; met-L-ala-L; gly-asn-L; Ala-His; Calomide; H2O; O2; CO2; Enterobactin; Fe-enterochlin.

Boundary reactions, cytosol, leaves the system: Biomass; glycogen(n-1); S-Adenosyl-4-methylthio-2-oxobutanoate.

Boundary reactions, extracellular space, enters the system: Thiamin; Mn2+; Deoxyadenosine; Folate; GSH; CoA; 8-Amino-7-oxononanoate; Heme; Cl-; S-Adenosyl-L-methionine; 1,2-Diacyl-sn-glycerol dioctadecanoyl.

Boundary reactions, extracellular space, leaves the system: 7-8-Diaminononanoate.